One subsystem of PC (cumbof/muODE), a genome-scale metabolic model of an organism or community that the file does not name: 4 reactions and 2 genes.

1. 2-iminopropanoate deaminase, EC 3.5.99.10
   H2O + 2-iminiopropanoate → Pyruvate + NH3  (cytosol)

2. L-serine ammonia-lyase, EC 4.3.1.19
   L-Serine → Pyruvate + NH3  (cytosol)
   Genes: CP102288_1_2199

3. 5,10-Methylenetetrahydrofolate:glycine hydroxymethyltransferase, EC 2.1.2.1
   H2O + Glycine + 5-10-Methylenetetrahydrofolate ⇌ L-Serine + Tetrahydrofolate  (cytosol)
   Genes: CP102288_1_524

4. 5,10-methylenetetrahydromethanopterin:glycine hydroxymethyltransferase, EC 2.1.2.1
   L-Serine + H4MPT → H2O + Glycine + 5,10-Methylenetetrahydromethanopterin  (cytosol)
   Genes: CP102288_1_524 Closed in the default model.

Genes: CP102288_1_2199, CP102288_1_524

Subsystem: glycine betaine degradation I